One subsystem of AGORA2 Escherichia coli O157 H7 str TW14588, a genome-scale metabolic model of Escherichia coli O157 H7 str TW14588, version 2.01: 20 reactions and 23 genes.

- L-aspartate + ATP -> 4-Phospho-L-aspartate + ADP in the cytosol. aspartate kinase, irreversible, encoded by 502346.5.1263.peg or 502346.5.1642.peg or 502346.5.1727.peg.
- L-Aspartate 4-semialdehyde + NADP+ + phosphate <-> 4-Phospho-L-aspartate + H+ + NADPH in the cytosol. aspartate-semialdehyde dehydrogenase (EC 1.2.1.11), encoded by 502346.5.2373_2.peg.
- Choline + NAD+ -> betaine aldehyde + H+ + NADH in the cytosol. choline dehydrogenase (EC 1.1.1.-, 1.1.1.1), encoded by ESCCO14588_RS22110.
- betaine aldehyde + H2O + NAD+ -> glycine betaine + 2 H+ + NADH in the cytosol. betaine-aldehyde dehydrogenase (EC 1.2.1.8), encoded by ESCCO14588_RS22115.
- betaine aldehyde + H2O + NADP+ -> glycine betaine + 2 H+ + NADPH in the cytosol. betaine-aldehyde dehydrogenase (EC 1.2.1.8), encoded by ESCCO14588_RS22115.
- L-homoserine + NAD+ <-> L-Aspartate 4-semialdehyde + H+ + NADH in the cytosol. homoserine dehydrogenase (NADH) (EC 1.1.1.3), encoded by 502346.5.1263_1.peg or 502346.5.1727_1.peg.
- L-homoserine + NADP+ <-> L-Aspartate 4-semialdehyde + H+ + NADPH in the cytosol. homoserine dehydrogenase (NADPH) (EC 1.1.1.3), encoded by 502346.5.1263.peg or 502346.5.1727.peg.
- ATP + L-homoserine -> ADP + H+ + O-phosphonato-L-homoserine(2-) in the cytosol. homoserine kinase (EC 2.7.1.39), encoded by 502346.5.1262_6.peg.
- H2O + O-phosphonato-L-homoserine(2-) -> phosphate + L-threonine in the cytosol. Threonine Synthase (EC 4.2.3.1), encoded by 502346.5.1261.peg.
- L-threonine -> Acetaldehyde + Glycine in the cytosol. Threonine aldolase, encoded by 502346.5.233.peg.
- Glycine + H+ + Lipoylprotein -> S-Aminomethyldihydrolipoylprotein + CO2 in the cytosol. glycine-cleavage complex (EC 1.4.4.2), encoded by ESCCO14588_RS12730.
- S-Aminomethyldihydrolipoylprotein + 5,6,7,8-Tetrahydrofolate -> Dihydrolipolprotein + 5,10-Methylenetetrahydrofolate + Ammonium in the cytosol. glycine cleavage complex (EC 2.1.2.10), encoded by ESCCO14588_RS12740 and ESCCO14588_RS12735.
- Dihydrolipolprotein + NAD+ -> H+ + Lipoylprotein + NADH in the cytosol. glycine-cleavage complex (EC 1.8.1.4), encoded by ESCCO14588_RS21015 or (ESCCO14588_RS12730 and ESCCO14588_RS12735) or (ESCCO14588_RS12735 and unknown genes.
- L-serine + 5,6,7,8-Tetrahydrofolate <-> Glycine + H2O + 5,10-Methylenetetrahydrofolate in the cytosol. Glycine Hydroxymethyltransferase, Reversible (EC 2.1.2.1), encoded by 502346.5.3862.peg.
- Acetyl-CoA + Glycine <-> L-2-amino-3-oxobutanoic acid + CoA in the cytosol. glycine C-acetyltransferase (EC 2.3.1.29), encoded by 502346.5.2132_4.peg.
- NAD+ + L-threonine -> L-2-amino-3-oxobutanoic acid + H+ + NADH in the cytosol. L-threonine dehydrogenase (EC 1.1.1.103), encoded by 502346.5.2133.peg.
- L-threonine -> 2-Oxobutanoate + Ammonium in the cytosol. L-Threonine Deaminase (EC 4.3.1.19), encoded by 502346.5.1911_3.peg or 502346.5.3259_2.peg.
- 3-phosphonatooxypyruvate(3-) + L-glutamate -> 2-Oxoglutarate + O-Phospho-L-serine in the cytosol. Phosphoserine Transaminase (EC 2.6.1.52), encoded by 502346.5.180_2.peg.
- H2O + O-Phospho-L-serine -> phosphate + L-serine in the cytosol. Phosphoserine Phosphatase (L-Serine) (EC 3.1.3.3), encoded by 502346.5.1279_4.peg.
- D-serine -> Ammonium + Pyruvate in the cytosol. d_Serine deaminase (EC 4.3.1.18), encoded by ESCCO14588_RS10125.

Subsystem: Glycine, serine, alanine, and threonine metabolism